One subsystem of 47839.7 (emmamglass/ProbioticsAndWomensHealth), a genome-scale metabolic model of Mycobacterium triplex: 5 reactions and 4 genes.
The model file names no subsystems; reactions are grouped by the subsystem or pathway that their identifiers have in BiGG, VMH, KEGG or MetaCyc, so a group may be only a fragment of its pathway.
Gene identifiers with a prefix, such as tav:G4V39_02175, appear to be sequence matches in KEGG and can belong to other species.

1. D-glycero-D-manno-hepose 1-phosphate adenyltransferase, EC 2.7.7.70
   D-Glycero-D-manno-heptose1-phosphate + ATP → ADP-D-glycero-D-manno-heptose + PPi  (cytosol)
   Genes: tav:G4V39_02175

2. D-glycero-D-manno-heptose 7-phosphate kinase, EC 2.7.1.167
   D-Glycero-D-manno-heptose7-phosphate + ATP ⇌ D-Glycero-D-manno-heptose1-7-bisphosphate + ADP + H+  (cytosol)
   Genes: tav:G4V39_02175

3. LAUROYLACYLTRAN-RXN, EC 2.3.1.-, 2.3.1.241
   kdo2-lipid iva + Dodecanoyl-ACP ⇌ Lauroyl-KDO2-lipid IV(A) + ACP  (cytosol)
   Genes: gme:Gmet_1688

4. Udp-2,3-Bis(3-Hydroxytetradecanoyl)Glucosamine:2,3-Bis-(3-Hydroxytetradecanoyl)-Alpha-D-Glucosaminyl-1-Phosphate 2,3-Bis(3-Hydroxytetradecanoyl)-Glucosaminyltransferase, EC 2.4.1.182
   UDP-2,3-bis(3-hydroxytetradecanoyl)glucosamine + Lipid X ⇌ Lipid A disaccharide + UDP  (cytosol)
   Genes: bacc:BRDCF_p905

5. Lipid-A 4'-Kinase, EC 2.7.1.130
   Lipid A disaccharide + ATP ⇌ Lipid IV(A) + ADP + H+  (cytosol)
   Genes: vei:Veis_4893

Subsystem: Lipopolysaccharide biosynthesis